filtered-Reactions.tbl (DriesClose/Validation-PaRMMoSaHN): PWY-8184
Organism: an organism or community that the file does not name
3 reactions and 1 gene.

1. L-Leucine:2-oxoglutarate aminotransferase (rxn00806_c0), EC 2.6.1.42
   2-Oxoglutarate + L-Leucine ⇌ L-Glutamate + 4MOP  (cytosol)
   Genes: KDHFCO_06155
   KEGG R01090; MetaNetX MNXR96229

2. L-Valine:2-oxoglutarate aminotransferase (rxn00903_c0), EC 2.6.1.42
   2-Oxoglutarate + L-Valine ⇌ L-Glutamate + 3-Methyl-2-oxobutanoate  (cytosol)
   Genes: KDHFCO_06155
   KEGG R01214; MetaNetX MNXR96230

3. L-Isoleucine:2-oxoglutarate aminotransferase (rxn01575_c0), EC 2.6.1.42
   2-Oxoglutarate + L-Isoleucine ⇌ L-Glutamate + 3MOP  (cytosol)
   Genes: KDHFCO_06155
   KEGG R02199; MetaNetX MNXR96228